A KEGG organism pathway
Organism: Camponotus floridanus (Florida carpenter ant) (Eukaryotes > Animals > Insects > Hymenoptera) (part 1 of 2)
The steps and any description are KEGG's general ones. This genome's genes are matched to them by orthology.

Reaction sequence 1
1. Acetyl-[acyl-carrier protein] + Malonyl-[acyl-carrier protein] => Acetoacetyl-[acp]. Acetyl-[acyl-carrier protein] + Malonyl-[acyl-carrier protein] <=> Acetoacetyl-[acp] + CO2 + Acyl-carrier protein (R04355, EC 2.3.1.179, 2.3.1.85). Catalysed by fatty acid synthase, animal type: 105247751, FASN1 (105247758), 105248514, 105249037, 105249406, 105250095, 105250609, 105251211, 105254251, 105254262, 105256048, 105256223, 105256457, 105256463, 105256816, 105257505, 105258076, 105259522, 105259561, 112637545, 112637552, 112637553, 112637864, 112638128, 112638761, 112639698, 112639847; 3-oxoacyl-[acyl-carrier-protein] synthase II: 105255441, 105259556, 112638076, 112638626, 112638687, 112639846.
2. Acetoacetyl-[acp] => (3R)-3-Hydroxybutanoyl-[acyl-carrier protein]. (3R)-3-Hydroxybutanoyl-[acyl-carrier protein] + NADP+ <=> Acetoacetyl-[acp] + NADPH + H+ (R04533, EC 2.3.1.85). Catalysed by fatty acid synthase, animal type: 105247751, FASN1, 105248514, 105249037, 105249406, 105250095, 105250609, 105251211, 105254251, 105254262, 105256048, 105256223, 105256457, 105256463, 105256816, 105257505, 105258076, 105259522, 105259561, 112637545, 112637552, 112637553, 112637864, 112638128, 112638761, 112639698, 112639847.
3. (3R)-3-Hydroxybutanoyl-[acyl-carrier protein] => But-2-enoyl-[acyl-carrier protein]. (3R)-3-Hydroxybutanoyl-[acyl-carrier protein] <=> But-2-enoyl-[acyl-carrier protein] + H2O (R04428, EC 2.3.1.85, 4.2.1.-). Catalysed by fatty acid synthase, animal type: 105247751, FASN1, 105248514, 105249037, 105249406, 105250095, 105250609, 105251211, 105254251, 105254262, 105256048, 105256223, 105256457, 105256463, 105256816, 105257505, 105258076, 105259522, 105259561, 112637545, 112637552, 112637553, 112637864, 112638128, 112638761, 112639698, 112639847; 3-hydroxyacyl-thioester dehydratase, animal type: 109610047.
4. But-2-enoyl-[acyl-carrier protein] => Butyryl-[acp]. Butyryl-[acp] + NADP+ <=> But-2-enoyl-[acyl-carrier protein] + NADPH + H+ (R04430, EC 2.3.1.85, 1.3.1.-). Catalysed by fatty acid synthase, animal type: 105247751, FASN1, 105248514, 105249037, 105249406, 105250095, 105250609, 105251211, 105254251, 105254262, 105256048, 105256223, 105256457, 105256463, 105256816, 105257505, 105258076, 105259522, 105259561, 112637545, 112637552, 112637553, 112637864, 112638128, 112638761, 112639698, 112639847; mitochondrial enoyl-[acyl-carrier protein] reductase / trans-2-enoyl-CoA reductase: 105256350.
5. Butyryl-[acp] + Malonyl-[acyl-carrier protein] => 3-Oxohexanoyl-[acp]. Butyryl-[acp] + Malonyl-[acyl-carrier protein] <=> 3-Oxohexanoyl-[acp] + CO2 + Acyl-carrier protein (R04952, EC 2.3.1.179, 2.3.1.85). Catalysed by fatty acid synthase, animal type: 105247751, FASN1, 105248514, 105249037, 105249406, 105250095, 105250609, 105251211, 105254251, 105254262, 105256048, 105256223, 105256457, 105256463, 105256816, 105257505, 105258076, 105259522, 105259561, 112637545, 112637552, 112637553, 112637864, 112638128, 112638761, 112639698, 112639847; 3-oxoacyl-[acyl-carrier-protein] synthase II: 105255441, 105259556, 112638076, 112638626, 112638687, 112639846.
6. 3-Oxohexanoyl-[acp] => (3R)-3-Hydroxyhexanoyl-[acyl-carrier protein]. (3R)-3-Hydroxyhexanoyl-[acyl-carrier protein] + NADP+ <=> 3-Oxohexanoyl-[acp] + NADPH + H+ (R04953, EC 2.3.1.85). Catalysed by fatty acid synthase, animal type: 105247751, FASN1, 105248514, 105249037, 105249406, 105250095, 105250609, 105251211, 105254251, 105254262, 105256048, 105256223, 105256457, 105256463, 105256816, 105257505, 105258076, 105259522, 105259561, 112637545, 112637552, 112637553, 112637864, 112638128, 112638761, 112639698, 112639847.
7. (3R)-3-Hydroxyhexanoyl-[acyl-carrier protein] => trans-Hex-2-enoyl-[acp]. (3R)-3-Hydroxyhexanoyl-[acyl-carrier protein] <=> trans-Hex-2-enoyl-[acp] + H2O (R04954, EC 2.3.1.85, 4.2.1.-). Catalysed by fatty acid synthase, animal type: 105247751, FASN1, 105248514, 105249037, 105249406, 105250095, 105250609, 105251211, 105254251, 105254262, 105256048, 105256223, 105256457, 105256463, 105256816, 105257505, 105258076, 105259522, 105259561, 112637545, 112637552, 112637553, 112637864, 112638128, 112638761, 112639698, 112639847; 3-hydroxyacyl-thioester dehydratase, animal type: 109610047.
8. trans-Hex-2-enoyl-[acp] => Hexanoyl-[acp]. Hexanoyl-[acp] + NADP+ <=> trans-Hex-2-enoyl-[acp] + NADPH + H+ (R04956, EC 2.3.1.85, 1.3.1.-). Catalysed by fatty acid synthase, animal type: 105247751, FASN1, 105248514, 105249037, 105249406, 105250095, 105250609, 105251211, 105254251, 105254262, 105256048, 105256223, 105256457, 105256463, 105256816, 105257505, 105258076, 105259522, 105259561, 112637545, 112637552, 112637553, 112637864, 112638128, 112638761, 112639698, 112639847; mitochondrial enoyl-[acyl-carrier protein] reductase / trans-2-enoyl-CoA reductase: 105256350.
9. Hexanoyl-[acp] + Malonyl-[acyl-carrier protein] => 3-Oxooctanoyl-[acp]. Hexanoyl-[acp] + Malonyl-[acyl-carrier protein] <=> 3-Oxooctanoyl-[acp] + CO2 + Acyl-carrier protein (R04957, EC 2.3.1.179, 2.3.1.85). Catalysed by fatty acid synthase, animal type: 105247751, FASN1, 105248514, 105249037, 105249406, 105250095, 105250609, 105251211, 105254251, 105254262, 105256048, 105256223, 105256457, 105256463, 105256816, 105257505, 105258076, 105259522, 105259561, 112637545, 112637552, 112637553, 112637864, 112638128, 112638761, 112639698, 112639847; 3-oxoacyl-[acyl-carrier-protein] synthase II: 105255441, 105259556, 112638076, 112638626, 112638687, 112639846.
10. 3-Oxooctanoyl-[acp] => (3R)-3-Hydroxyoctanoyl-[acyl-carrier protein]. (3R)-3-Hydroxyoctanoyl-[acyl-carrier protein] + NADP+ <=> 3-Oxooctanoyl-[acp] + NADPH + H+ (R04536, EC 2.3.1.85). Catalysed by fatty acid synthase, animal type: 105247751, FASN1, 105248514, 105249037, 105249406, 105250095, 105250609, 105251211, 105254251, 105254262, 105256048, 105256223, 105256457, 105256463, 105256816, 105257505, 105258076, 105259522, 105259561, 112637545, 112637552, 112637553, 112637864, 112638128, 112638761, 112639698, 112639847.
11. (3R)-3-Hydroxyoctanoyl-[acyl-carrier protein] => trans-Oct-2-enoyl-[acp]. (3R)-3-Hydroxyoctanoyl-[acyl-carrier protein] <=> trans-Oct-2-enoyl-[acp] + H2O (R04537, EC 2.3.1.85, 4.2.1.-). Catalysed by fatty acid synthase, animal type: 105247751, FASN1, 105248514, 105249037, 105249406, 105250095, 105250609, 105251211, 105254251, 105254262, 105256048, 105256223, 105256457, 105256463, 105256816, 105257505, 105258076, 105259522, 105259561, 112637545, 112637552, 112637553, 112637864, 112638128, 112638761, 112639698, 112639847; 3-hydroxyacyl-thioester dehydratase, animal type: 109610047.
12. trans-Oct-2-enoyl-[acp] => Octanoyl-[acp]. Octanoyl-[acp] + NADP+ <=> trans-Oct-2-enoyl-[acp] + NADPH + H+ (R04959, EC 2.3.1.85, 1.3.1.-). Catalysed by fatty acid synthase, animal type: 105247751, FASN1, 105248514, 105249037, 105249406, 105250095, 105250609, 105251211, 105254251, 105254262, 105256048, 105256223, 105256457, 105256463, 105256816, 105257505, 105258076, 105259522, 105259561, 112637545, 112637552, 112637553, 112637864, 112638128, 112638761, 112639698, 112639847; mitochondrial enoyl-[acyl-carrier protein] reductase / trans-2-enoyl-CoA reductase: 105256350.
13. Octanoyl-[acp] + Malonyl-[acyl-carrier protein] => 3-Oxodecanoyl-[acp]. Octanoyl-[acp] + Malonyl-[acyl-carrier protein] <=> 3-Oxodecanoyl-[acp] + CO2 + Acyl-carrier protein (R04960, EC 2.3.1.179, 2.3.1.85). Catalysed by fatty acid synthase, animal type: 105247751, FASN1, 105248514, 105249037, 105249406, 105250095, 105250609, 105251211, 105254251, 105254262, 105256048, 105256223, 105256457, 105256463, 105256816, 105257505, 105258076, 105259522, 105259561, 112637545, 112637552, 112637553, 112637864, 112638128, 112638761, 112639698, 112639847; 3-oxoacyl-[acyl-carrier-protein] synthase II: 105255441, 105259556, 112638076, 112638626, 112638687, 112639846.
14. 3-Oxodecanoyl-[acp] => (3R)-3-Hydroxydecanoyl-[acyl-carrier protein]. (3R)-3-Hydroxydecanoyl-[acyl-carrier protein] + NADP+ <=> 3-Oxodecanoyl-[acp] + NADPH (R04534, EC 2.3.1.85). Catalysed by fatty acid synthase, animal type: 105247751, FASN1, 105248514, 105249037, 105249406, 105250095, 105250609, 105251211, 105254251, 105254262, 105256048, 105256223, 105256457, 105256463, 105256816, 105257505, 105258076, 105259522, 105259561, 112637545, 112637552, 112637553, 112637864, 112638128, 112638761, 112639698, 112639847.
15. (3R)-3-Hydroxydecanoyl-[acyl-carrier protein] => trans-Dec-2-enoyl-[acp]. (3R)-3-Hydroxydecanoyl-[acyl-carrier protein] <=> trans-Dec-2-enoyl-[acp] + H2O (R04535, EC 2.3.1.85, 4.2.1.-). Catalysed by fatty acid synthase, animal type: 105247751, FASN1, 105248514, 105249037, 105249406, 105250095, 105250609, 105251211, 105254251, 105254262, 105256048, 105256223, 105256457, 105256463, 105256816, 105257505, 105258076, 105259522, 105259561, 112637545, 112637552, 112637553, 112637864, 112638128, 112638761, 112639698, 112639847; 3-hydroxyacyl-thioester dehydratase, animal type: 109610047.
16. trans-Dec-2-enoyl-[acp] => Decanoyl-[acp]. Decanoyl-[acp] + NADP+ <=> trans-Dec-2-enoyl-[acp] + NADPH + H+ (R04962, EC 2.3.1.85, 1.3.1.-). Catalysed by fatty acid synthase, animal type: 105247751, FASN1, 105248514, 105249037, 105249406, 105250095, 105250609, 105251211, 105254251, 105254262, 105256048, 105256223, 105256457, 105256463, 105256816, 105257505, 105258076, 105259522, 105259561, 112637545, 112637552, 112637553, 112637864, 112638128, 112638761, 112639698, 112639847; mitochondrial enoyl-[acyl-carrier protein] reductase / trans-2-enoyl-CoA reductase: 105256350.
17. Decanoyl-[acp] + Malonyl-[acyl-carrier protein] => 3-Oxododecanoyl-[acp]. Decanoyl-[acp] + Malonyl-[acyl-carrier protein] <=> 3-Oxododecanoyl-[acp] + CO2 + Acyl-carrier protein (R04963, EC 2.3.1.179, 2.3.1.85). Catalysed by fatty acid synthase, animal type: 105247751, FASN1, 105248514, 105249037, 105249406, 105250095, 105250609, 105251211, 105254251, 105254262, 105256048, 105256223, 105256457, 105256463, 105256816, 105257505, 105258076, 105259522, 105259561, 112637545, 112637552, 112637553, 112637864, 112638128, 112638761, 112639698, 112639847; 3-oxoacyl-[acyl-carrier-protein] synthase II: 105255441, 105259556, 112638076, 112638626, 112638687, 112639846.
18. 3-Oxododecanoyl-[acp] => (3R)-3-Hydroxydodecanoyl-[acyl-carrier protein]. (3R)-3-Hydroxydodecanoyl-[acyl-carrier protein] + NADP+ <=> 3-Oxododecanoyl-[acp] + NADPH + H+ (R04964, EC 2.3.1.85). Catalysed by fatty acid synthase, animal type: 105247751, FASN1, 105248514, 105249037, 105249406, 105250095, 105250609, 105251211, 105254251, 105254262, 105256048, 105256223, 105256457, 105256463, 105256816, 105257505, 105258076, 105259522, 105259561, 112637545, 112637552, 112637553, 112637864, 112638128, 112638761, 112639698, 112639847.
19. (3R)-3-Hydroxydodecanoyl-[acyl-carrier protein] => trans-Dodec-2-enoyl-[acp]. (3R)-3-Hydroxydodecanoyl-[acyl-carrier protein] <=> trans-Dodec-2-enoyl-[acp] + H2O (R04965, EC 2.3.1.85, 4.2.1.-). Catalysed by fatty acid synthase, animal type: 105247751, FASN1, 105248514, 105249037, 105249406, 105250095, 105250609, 105251211, 105254251, 105254262, 105256048, 105256223, 105256457, 105256463, 105256816, 105257505, 105258076, 105259522, 105259561, 112637545, 112637552, 112637553, 112637864, 112638128, 112638761, 112639698, 112639847; 3-hydroxyacyl-thioester dehydratase, animal type: 109610047.
20. trans-Dodec-2-enoyl-[acp] => Dodecanoyl-[acyl-carrier protein]. Dodecanoyl-[acyl-carrier protein] + NADP+ <=> trans-Dodec-2-enoyl-[acp] + NADPH + H+ (R04725, EC 2.3.1.85, 1.3.1.-). Catalysed by fatty acid synthase, animal type: 105247751, FASN1, 105248514, 105249037, 105249406, 105250095, 105250609, 105251211, 105254251, 105254262, 105256048, 105256223, 105256457, 105256463, 105256816, 105257505, 105258076, 105259522, 105259561, 112637545, 112637552, 112637553, 112637864, 112638128, 112638761, 112639698, 112639847; mitochondrial enoyl-[acyl-carrier protein] reductase / trans-2-enoyl-CoA reductase: 105256350.
21. Dodecanoyl-[acyl-carrier protein] + Malonyl-[acyl-carrier protein] => 3-Oxotetradecanoyl-[acp]. Dodecanoyl-[acyl-carrier protein] + Malonyl-[acyl-carrier protein] <=> 3-Oxotetradecanoyl-[acp] + CO2 + Acyl-carrier protein (R04726, EC 2.3.1.179, 2.3.1.85). Catalysed by fatty acid synthase, animal type: 105247751, FASN1, 105248514, 105249037, 105249406, 105250095, 105250609, 105251211, 105254251, 105254262, 105256048, 105256223, 105256457, 105256463, 105256816, 105257505, 105258076, 105259522, 105259561, 112637545, 112637552, 112637553, 112637864, 112638128, 112638761, 112639698, 112639847; 3-oxoacyl-[acyl-carrier-protein] synthase II: 105255441, 105259556, 112638076, 112638626, 112638687, 112639846.
22. 3-Oxotetradecanoyl-[acp] => (3R)-3-Hydroxytetradecanoyl-[acyl-carrier protein]. (3R)-3-Hydroxytetradecanoyl-[acyl-carrier protein] + NADP+ <=> 3-Oxotetradecanoyl-[acp] + NADPH + H+ (R04566, EC 2.3.1.85). Catalysed by fatty acid synthase, animal type: 105247751, FASN1, 105248514, 105249037, 105249406, 105250095, 105250609, 105251211, 105254251, 105254262, 105256048, 105256223, 105256457, 105256463, 105256816, 105257505, 105258076, 105259522, 105259561, 112637545, 112637552, 112637553, 112637864, 112638128, 112638761, 112639698, 112639847.
23. (3R)-3-Hydroxytetradecanoyl-[acyl-carrier protein] => trans-Tetradec-2-enoyl-[acp]. (3R)-3-Hydroxytetradecanoyl-[acyl-carrier protein] <=> trans-Tetradec-2-enoyl-[acp] + H2O (R04568, EC 2.3.1.85, 4.2.1.-). Catalysed by fatty acid synthase, animal type: 105247751, FASN1, 105248514, 105249037, 105249406, 105250095, 105250609, 105251211, 105254251, 105254262, 105256048, 105256223, 105256457, 105256463, 105256816, 105257505, 105258076, 105259522, 105259561, 112637545, 112637552, 112637553, 112637864, 112638128, 112638761, 112639698, 112639847; 3-hydroxyacyl-thioester dehydratase, animal type: 109610047.
24. trans-Tetradec-2-enoyl-[acp] => Tetradecanoyl-[acp]. Tetradecanoyl-[acp] + NADP+ <=> trans-Tetradec-2-enoyl-[acp] + NADPH + H+ (R04967, EC 2.3.1.85, 1.3.1.-). Catalysed by fatty acid synthase, animal type: 105247751, FASN1, 105248514, 105249037, 105249406, 105250095, 105250609, 105251211, 105254251, 105254262, 105256048, 105256223, 105256457, 105256463, 105256816, 105257505, 105258076, 105259522, 105259561, 112637545, 112637552, 112637553, 112637864, 112638128, 112638761, 112639698, 112639847; mitochondrial enoyl-[acyl-carrier protein] reductase / trans-2-enoyl-CoA reductase: 105256350.
25. Tetradecanoyl-[acp] + Malonyl-[acyl-carrier protein] => 3-Oxohexadecanoyl-[acp]. Tetradecanoyl-[acp] + Malonyl-[acyl-carrier protein] <=> 3-Oxohexadecanoyl-[acp] + CO2 + Acyl-carrier protein (R04968, EC 2.3.1.179, 2.3.1.85). Catalysed by fatty acid synthase, animal type: 105247751, FASN1, 105248514, 105249037, 105249406, 105250095, 105250609, 105251211, 105254251, 105254262, 105256048, 105256223, 105256457, 105256463, 105256816, 105257505, 105258076, 105259522, 105259561, 112637545, 112637552, 112637553, 112637864, 112638128, 112638761, 112639698, 112639847; 3-oxoacyl-[acyl-carrier-protein] synthase II: 105255441, 105259556, 112638076, 112638626, 112638687, 112639846.
26. 3-Oxohexadecanoyl-[acp] => (3R)-3-Hydroxypalmitoyl-[acyl-carrier protein]. (3R)-3-Hydroxypalmitoyl-[acyl-carrier protein] + NADP+ <=> 3-Oxohexadecanoyl-[acp] + NADPH + H+ (R04543, EC 2.3.1.85). Catalysed by fatty acid synthase, animal type: 105247751, FASN1, 105248514, 105249037, 105249406, 105250095, 105250609, 105251211, 105254251, 105254262, 105256048, 105256223, 105256457, 105256463, 105256816, 105257505, 105258076, 105259522, 105259561, 112637545, 112637552, 112637553, 112637864, 112638128, 112638761, 112639698, 112639847.
27. (3R)-3-Hydroxypalmitoyl-[acyl-carrier protein] => trans-Hexadec-2-enoyl-[acp]. (3R)-3-Hydroxypalmitoyl-[acyl-carrier protein] <=> trans-Hexadec-2-enoyl-[acp] + H2O (R04544, EC 2.3.1.85, 4.2.1.-). Catalysed by fatty acid synthase, animal type: 105247751, FASN1, 105248514, 105249037, 105249406, 105250095, 105250609, 105251211, 105254251, 105254262, 105256048, 105256223, 105256457, 105256463, 105256816, 105257505, 105258076, 105259522, 105259561, 112637545, 112637552, 112637553, 112637864, 112638128, 112638761, 112639698, 112639847; 3-hydroxyacyl-thioester dehydratase, animal type: 109610047.
28. trans-Hexadec-2-enoyl-[acp] => Hexadecanoyl-[acp]. Hexadecanoyl-[acp] + NADP+ <=> trans-Hexadec-2-enoyl-[acp] + NADPH + H+ (R04970, EC 2.3.1.85, 1.3.1.-). Catalysed by fatty acid synthase, animal type: 105247751, FASN1, 105248514, 105249037, 105249406, 105250095, 105250609, 105251211, 105254251, 105254262, 105256048, 105256223, 105256457, 105256463, 105256816, 105257505, 105258076, 105259522, 105259561, 112637545, 112637552, 112637553, 112637864, 112638128, 112638761, 112639698, 112639847; mitochondrial enoyl-[acyl-carrier protein] reductase / trans-2-enoyl-CoA reductase: 105256350.

Reaction sequence 2
1. Palmitoyl-CoA => trans-Hexadec-2-enoyl-CoA. Palmitoyl-CoA + FAD <=> trans-Hexadec-2-enoyl-CoA + FADH2 (R01279, EC 1.3.3.6, 1.3.8.7, 1.3.8.9). Catalysed by acyl-CoA oxidase: 105249948, 105256662, 105259108; acyl-CoA dehydrogenase: Mcad (105256672); very long chain acyl-CoA dehydrogenase: Acadvl (105251587).
2. trans-Hexadec-2-enoyl-CoA <=> (S)-3-Hydroxyhexadecanoyl-CoA. (S)-3-Hydroxyhexadecanoyl-CoA <=> trans-Hexadec-2-enoyl-CoA + H2O (R04738, EC 4.2.1.17). Catalysed by enoyl-CoA hydratase: Echs1 (105258707); enoyl-CoA hydratase / long-chain 3-hydroxyacyl-CoA dehydrogenase: Mtpalpha (105254374).
3. (S)-3-Hydroxyhexadecanoyl-CoA <=> 3-Oxopalmitoyl-CoA. (S)-3-Hydroxyhexadecanoyl-CoA + NAD+ <=> 3-Oxopalmitoyl-CoA + NADH + H+ (R04737, EC 1.1.1.211). Catalysed by enoyl-CoA hydratase / long-chain 3-hydroxyacyl-CoA dehydrogenase: Mtpalpha.
4. 3-Oxopalmitoyl-CoA <=> Tetradecanoyl-CoA + Acetyl-CoA. Tetradecanoyl-CoA + Acetyl-CoA <=> CoA + 3-Oxopalmitoyl-CoA (R03991, EC 2.3.1.16). Catalysed by acetyl-CoA acyltransferase 2: yip2 (105255241); acetyl-CoA acyltransferase: Mtpbeta (105254269).
5. Tetradecanoyl-CoA => trans-Tetradec-2-enoyl-CoA. Tetradecanoyl-CoA + FAD <=> trans-Tetradec-2-enoyl-CoA + FADH2 (R03990, EC 1.3.3.6, 1.3.8.7, 1.3.8.9). Catalysed by acyl-CoA oxidase: 105249948, 105256662, 105259108; acyl-CoA dehydrogenase: Mcad; very long chain acyl-CoA dehydrogenase: Acadvl.
6. trans-Tetradec-2-enoyl-CoA <=> (S)-3-Hydroxytetradecanoyl-CoA. (S)-3-Hydroxytetradecanoyl-CoA <=> trans-Tetradec-2-enoyl-CoA + H2O (R04740, EC 4.2.1.17). Catalysed by enoyl-CoA hydratase: Echs1; enoyl-CoA hydratase / long-chain 3-hydroxyacyl-CoA dehydrogenase: Mtpalpha.
7. (S)-3-Hydroxytetradecanoyl-CoA <=> 3-Oxotetradecanoyl-CoA. (S)-3-Hydroxytetradecanoyl-CoA + NAD+ <=> 3-Oxotetradecanoyl-CoA + NADH (R04739, EC 1.1.1.211). Catalysed by enoyl-CoA hydratase / long-chain 3-hydroxyacyl-CoA dehydrogenase: Mtpalpha.
8. 3-Oxotetradecanoyl-CoA <=> Lauroyl-CoA + Acetyl-CoA. Lauroyl-CoA + Acetyl-CoA <=> CoA + 3-Oxotetradecanoyl-CoA (R03858, EC 2.3.1.16). Catalysed by acetyl-CoA acyltransferase 2: yip2; acetyl-CoA acyltransferase: Mtpbeta.
9. Lauroyl-CoA => 2-trans-Dodecenoyl-CoA. Lauroyl-CoA + FAD <=> 2-trans-Dodecenoyl-CoA + FADH2 (R03857, EC 1.3.3.6, 1.3.8.7). Catalysed by acyl-CoA oxidase: 105249948, 105256662, 105259108; acyl-CoA dehydrogenase: Mcad.

Name of this pathway: Fatty acid metabolism - Camponotus floridanus (Florida carpenter ant)
KEGG pathway cfo01212
Class: Pathway map
